PWY66-429 in an organism or community that the file does not name
Subsystem of Leptolyngbya_sp.O-77 (paromita98/RECONSTRUCTION-OF-GENOME-SCALE-METABOLIC-MODEL), a genome-scale metabolic model of an organism or community that the file does not name. It holds 9 reactions and 5 genes.

1. Octanoyl-[acyl-carrier protein]:malonyl-[acyl-carrier-protein] C-acyltransferase (decarboxylating), EC 2.3.1.179, 2.3.1.41
   H+ + Octanoyl-ACP + Malonyl-acyl-carrierprotein- → CO2 + 3-oxodecanoyl-acp + ACP  (cytosol)
   Genes: NZ_AP017367_1_3902520_3903743 or NZ_AP017367_1_648663_650432 or NZ_AP017367_1_808403_807441

2. acetyl-CoA:[acyl-carrier-protein] S-acetyltransferase, EC 2.3.1.180
   Acetyl-CoA + ACP ⇌ CoA + Acetyl-ACP  (cytosol)
   Genes: NZ_AP017367_1_4531520_4538059 or NZ_AP017367_1_648663_650432 or NZ_AP017367_1_808403_807441

3. Acyl-[acyl-carrier-protein]:malonyl-[acyl-carrier-protein] C-acyltransferase (decarboxylating), EC 2.3.1.179, 2.3.1.41
   H+ + Malonyl-acyl-carrierprotein- + Acetyl-ACP → CO2 + Acetoacetyl-ACP + ACP  (cytosol)
   Genes: NZ_AP017367_1_3902520_3903743 or NZ_AP017367_1_648663_650432 or NZ_AP017367_1_808403_807441

4. Malonyl-CoA:[acyl-carrier-protein] S-malonyltransferase, EC 2.3.1.39
   Malonyl-CoA + ACP → CoA + Malonyl-acyl-carrierprotein-  (cytosol)
   Genes: NZ_AP017367_1_648663_650432 or NZ_AP017367_1_807364_806489

5. Tetradecanoyl-[acyl-carrier protein]:malonyl-[acyl-carrier-protein] C-acyltransferase (decarboxylating), EC 2.3.1.179, 2.3.1.41
   H+ + Myristoyl-ACP + Malonyl-acyl-carrierprotein- → CO2 + 3-oxohexadecanoyl-acp + ACP  (cytosol)
   Genes: NZ_AP017367_1_3902520_3903743 or NZ_AP017367_1_648663_650432 or NZ_AP017367_1_808403_807441

6. dodecanoyl-[acyl-carrier-protein]:malonyl-[acyl-carrier-protein] C-acyltransferase (decarboxylating), EC 2.3.1.179, 2.3.1.41
   H+ + Dodecanoyl-ACP + Malonyl-acyl-carrierprotein- → CO2 + 3-oxotetradecanoyl-acp + ACP  (cytosol)
   Genes: NZ_AP017367_1_3902520_3903743 or NZ_AP017367_1_648663_650432 or NZ_AP017367_1_808403_807441

7. butyryl-[acyl-carrier protein]:malonyl-[acyl-carrier-protein] C-acyltransferase (decarboxylating), EC 2.3.1.179, 2.3.1.41
   H+ + Butyryl-ACP + Malonyl-acyl-carrierprotein- → CO2 + 3-Oxohexanoyl-[acp] + ACP  (cytosol)
   Genes: NZ_AP017367_1_3902520_3903743 or NZ_AP017367_1_648663_650432 or NZ_AP017367_1_808403_807441

8. Decanoyl-[acyl-carrier protein]:malonyl-[acyl-carrier-protein] C-acyltransferase (decarboxylating), EC 2.3.1.179, 2.3.1.41
   H+ + Decanoyl-ACP + Malonyl-acyl-carrierprotein- → CO2 + 3-oxododecanoyl-acp + ACP  (cytosol)
   Genes: NZ_AP017367_1_3902520_3903743 or NZ_AP017367_1_648663_650432 or NZ_AP017367_1_808403_807441

9. hexanoyl-[acyl-carrier protein]:malonyl-[acyl-carrier-protein] C-acyltransferase (decarboxylating), EC 2.3.1.179, 2.3.1.41
   H+ + Hexanoyl-ACP + Malonyl-acyl-carrierprotein- → CO2 + 3-oxooctanoyl-acp + ACP  (cytosol)
   Genes: NZ_AP017367_1_3902520_3903743 or NZ_AP017367_1_648663_650432 or NZ_AP017367_1_808403_807441